# Cardiolipin Biosynthesis CL(18:1(9Z)/20:1(13Z)/22:0/22:0) (SMP0081730, PW082746)

Organism: Arabidopsis thaliana
Category: Metabolic

## Description
Cardiolipin (CL) is an important component of the inner mitochondrial membrane, and it is essential for the optimal function of numerous enzymes that are involved in mitochondrial energy metabolism (Wikipedia). Cardiolipin biosynthesis occurs mainly in the mitochondria. All membrane-localized enzymes are coloured dark green in the image. First, dihydroxyacetone phosphate (or glycerone phosphate) from glycolysis is used by the chloroplastic enzyme glycerol-3-phosphate dehydrogenase [NAD(+)] to synthesize sn-glycerol 3-phosphate. Second, the mitochondrial enzyme glycerol-3-phosphate acyltransferase esterifies an acyl-group to the sn-1 position of sn-glycerol 3-phosphate to form 1-acyl-sn-glycerol 3-phosphate (lysophosphatidic acid or LPA). Third, the enzyme 1-acyl-sn-glycerol-3-phosphate acyltransferase converts LPA into phosphatidic acid (PA or 1,2-diacyl-sn-glycerol 3-phosphate) by esterifying an acyl-group to the sn-2 position of the glycerol backbone. PA is then transferred to the inner mitochondrial membrane to continue cardiolipin synthesis. Fourth, magnesium-dependent phosphatidate cytidylyltransferase catalyzes the conversion of PA into CDP-diacylglycerol. Fifth, CDP-diacylglycerol--glycerol-3-phosphate 3-phosphatidyltransferase synthesizes phosphatidylglycerophosphate (PGP). Sixth, phosphatidylglycerophosphatase and protein-tyrosine phosphatase dephosphorylates PGP to form phosphatidylglycerol (PG). Last, cardiolipin synthase catalyzes the synthesis of cardiolipin by transferring a phosphatidyl group from a second CDP-diacylglycerol to PG. It requires a divalent metal cation cofactor.

## Steps
1. NADH + Dihydroxyacetone phosphate + Hydrogen Ion => NAD + Glycerol 3-phosphate; catalysed by Glycerol-3-phosphate dehydrogenase [NAD(+)], chloroplastic (DHAPRD)
2. Oleoyl-CoA + Glycerol 3-phosphate => Coenzyme A + LPA(18:1(9Z)/0:0); catalysed by glycerol-3-phosphate acyltransferase 1 (GPAT1)
3. Paullinoyl-CoA + LPA(18:1(9Z)/0:0) => PA(18:1(9Z)/20:1(13Z)) + Coenzyme A; catalysed by 1-acyl-sn-glycerol-3-phosphate acyltransferase 3 (LPAT3)
4. Transport: PA(18:1(9Z)/20:1(13Z)) [Mitochondrial Outer Membrane] => PA(18:1(9Z)/20:1(13Z)) [Mitochondrial Inner Membrane]
5. PA(18:1(9Z)/20:1(13Z)) + Cytidine triphosphate => CDP-DG(18:1(9Z)/20:1(13Z)) + Pyrophosphate; catalysed by Phosphatidate cytidylyltransferase 1 (CDS1); EC 2.7.7.41
6. CDP-DG(18:1(9Z)/20:1(13Z)) + Glycerol 3-phosphate => Cytidine monophosphate + PGP(18:1(9Z)/20:1(13Z)); catalysed by CDP-diacylglycerol--glycerol-3-phosphate 3-phosphatidyltransferase 1, chloroplastic (PGP1); EC 2.7.8.5
7. PGP(18:1(9Z)/20:1(13Z)) + Water => Phosphate + PG(18:1(9Z)/20:1(13Z)); catalysed by Putative dual specificity protein phosphatase DSP8 (AT2G35680)
8. PG(18:1(9Z)/20:1(13Z)) + CDP-DG(22:0/22:0) => Cytidine monophosphate + CL(18:1(9Z)/20:1(13Z)/22:0/22:0); catalysed by Cardiolipin synthase (CMP-forming), mitochondrial (CLS)

## Linked pathways
Glycolysis via Dihydroxyacetone phosphate

## Proteins
Cardiolipin synthase (CMP-forming), mitochondrial (CLS, Q93YW7); Phosphatidate cytidylyltransferase 1 (CDS1, O04928); 1-acyl-sn-glycerol-3-phosphate acyltransferase 3 (LPAT3, Q9SYC8); Putative dual specificity protein phosphatase DSP8 (AT2G35680, Q9ZQP1); glycerol-3-phosphate acyltransferase 1 (GPAT1, Q9SHJ5); CDP-diacylglycerol--glycerol-3-phosphate 3-phosphatidyltransferase 1, chloroplastic (PGP1, O80952); Glycerol-3-phosphate dehydrogenase [NAD(+)] 1, chloroplastic (DHAPRD, Q9SCX9)

## Metabolites
CDP-DG(18:1(9Z)/20:1(13Z)); CDP-DG(22:0/22:0); CL(18:1(9Z)/20:1(13Z)/22:0/22:0); Coenzyme A; Cytidine monophosphate; Cytidine triphosphate; Dihydroxyacetone phosphate; Glycerol 3-phosphate; Hydrogen Ion; LPA(18:1(9Z)/0:0); NAD; NADH; Oleoyl-CoA; PA(18:1(9Z)/20:1(13Z)); PG(18:1(9Z)/20:1(13Z)); PGP(18:1(9Z)/20:1(13Z)); Paullinoyl-CoA; Phosphate; Pyrophosphate; Water